A KEGG organism pathway
Organism: Vibrio atlanticus (Prokaryotes > Bacteria > other Gammaproteobacteria > Vibrio)
Genes are placed on KEGG's reference pathway by orthology. The organism may not use every step.

[Reaction sequence 1]
(1) beta-D-Glucose 6-phosphate => D-Glucono-1,5-lactone 6-phosphate. beta-D-Glucose 6-phosphate + NADP+ <=> D-Glucono-1,5-lactone 6-phosphate + NADPH + H+ (R02736, EC 1.1.1.363, 1.1.1.49). Catalysed by glucose-6-phosphate 1-dehydrogenase: VS_1304. Alternatively: beta-D-Glucose 6-phosphate + NAD+ <=> D-Glucono-1,5-lactone 6-phosphate + NADH + H+ (R10907, EC 1.1.1.363). Catalysed by glucose-6-phosphate 1-dehydrogenase: VS_1304.
(2) D-Glucono-1,5-lactone 6-phosphate => 6-Phospho-D-gluconate. D-Glucono-1,5-lactone 6-phosphate + H2O <=> 6-Phospho-D-gluconate (R02035, EC 3.1.1.31). Catalysed by 6-phosphogluconolactonase: VS_1305; 6-phosphogluconolactonase: VS_0726.
(3) 6-Phospho-D-gluconate => D-Ribulose 5-phosphate. 6-Phospho-D-gluconate + NADP+ <=> D-Ribulose 5-phosphate + CO2 + NADPH + H+ (R01528, EC 1.1.1.44). Catalysed by 6-phosphogluconate dehydrogenase: VS_1306, VS_II0409. Alternatively: 6-Phospho-D-gluconate + NAD+ <=> D-Ribulose 5-phosphate + CO2 + NADH + H+ (R10221, EC 1.1.1.343). Catalysed by 6-phosphogluconate dehydrogenase: VS_1306, VS_II0409.
(4) D-Ribulose 5-phosphate <=> D-Xylulose 5-phosphate (R01529, EC 5.1.3.1). Catalysed by ribulose-phosphate 3-epimerase: VS_0172, VS_2868.
(5) From the product of step 3: D-Ribulose 5-phosphate <=> D-Ribose 5-phosphate. D-Ribose 5-phosphate <=> D-Ribulose 5-phosphate (R01056, EC 5.3.1.6). Catalysed by ribose 5-phosphate isomerase A: VS_0167, VS_2639.
(6) D-Ribose 5-phosphate + D-Xylulose 5-phosphate <=> Sedoheptulose 7-phosphate + D-Glyceraldehyde 3-phosphate. Sedoheptulose 7-phosphate + D-Glyceraldehyde 3-phosphate <=> D-Ribose 5-phosphate + D-Xylulose 5-phosphate (R01641, EC 2.2.1.1). Catalysed by transketolase: tktA (VS_0168), VS_2654, VS_II0463.
(7) Sedoheptulose 7-phosphate + D-Glyceraldehyde 3-phosphate <=> D-Erythrose 4-phosphate + D-Fructose 6-phosphate (R08575, EC 2.2.1.2). Catalysed by transaldolase: talB (VS_0169), VS_II0464.
(8) D-Erythrose 4-phosphate + D-Xylulose 5-phosphate <=> D-Fructose 6-phosphate + D-Glyceraldehyde 3-phosphate. D-Fructose 6-phosphate + D-Glyceraldehyde 3-phosphate <=> D-Erythrose 4-phosphate + D-Xylulose 5-phosphate (R01067, EC 2.2.1.1). Catalysed by transketolase: tktA, VS_2654, VS_II0463.
(9) D-Fructose 6-phosphate <=> alpha-D-Glucose 6-phosphate. alpha-D-Glucose 6-phosphate <=> D-Fructose 6-phosphate (R13199, EC 5.3.1.9). Catalysed by glucose-6-phosphate isomerase: VS_0288.
(10) alpha-D-Glucose 6-phosphate <=> beta-D-Glucose 6-phosphate (R02739, EC 5.3.1.9). Catalysed by glucose-6-phosphate isomerase: VS_0288.

[Reaction sequence 2]
(1) Acetyl-CoA + Oxaloacetate <=> Citrate. Citrate + CoA <=> Acetyl-CoA + H2O + Oxaloacetate (R00351, EC 2.3.3.1, 2.3.3.5). Catalysed by citrate synthase: VS_2249; 2-methylcitrate synthase: VS_1344.
(2) Citrate => Isocitrate. Citrate <=> cis-Aconitate + H2O (R01325, EC 4.2.1.3). Catalysed by aconitate hydratase 2 / 2-methylisocitrate dehydratase: VS_2522. Then: Isocitrate <=> cis-Aconitate + H2O (R01900, EC 4.2.1.3). Catalysed by aconitate hydratase 2 / 2-methylisocitrate dehydratase: VS_2522. Alternatively: Citrate <=> Isocitrate (R01324, EC 4.2.1.3). Catalysed by aconitate hydratase 2 / 2-methylisocitrate dehydratase: VS_2522.
(3) Isocitrate => 2-Oxoglutarate. Isocitrate + NADP+ <=> Oxalosuccinate + NADPH + H+ (R01899, EC 1.1.1.42). Catalysed by isocitrate dehydrogenase: VS_1071. Then: Oxalosuccinate <=> 2-Oxoglutarate + CO2 (R00268, EC 1.1.1.42). Catalysed by isocitrate dehydrogenase: VS_1071. Alternatively: Isocitrate + NADP+ <=> 2-Oxoglutarate + CO2 + NADPH + H+ (R00267, EC 1.1.1.42). Catalysed by isocitrate dehydrogenase: VS_1071.
(4) 2-Oxoglutarate + Enzyme N6-(lipoyl)lysine => [Dihydrolipoyllysine-residue succinyltransferase] S-succinyldihydrolipoyllysine. 2-Oxoglutarate + Thiamin diphosphate <=> 3-Carboxy-1-hydroxypropyl-ThPP + CO2 (R00621, EC 1.2.4.2). Catalysed by 2-oxoglutarate dehydrogenase E1 component: VS_2243. Then: 3-Carboxy-1-hydroxypropyl-ThPP + Enzyme N6-(lipoyl)lysine <=> [Dihydrolipoyllysine-residue succinyltransferase] S-succinyldihydrolipoyllysine + Thiamin diphosphate (R03316, EC 1.2.4.2). Catalysed by 2-oxoglutarate dehydrogenase E1 component: VS_2243. Alternatively: 2-Oxoglutarate + Enzyme N6-(lipoyl)lysine <=> [Dihydrolipoyllysine-residue succinyltransferase] S-succinyldihydrolipoyllysine + CO2 (R01700, EC 1.2.4.2). Catalysed by 2-oxoglutarate dehydrogenase E1 component: VS_2243.
(5) [Dihydrolipoyllysine-residue succinyltransferase] S-succinyldihydrolipoyllysine => Succinyl-CoA + Enzyme N6-(dihydrolipoyl)lysine. Succinyl-CoA + Enzyme N6-(dihydrolipoyl)lysine <=> CoA + [Dihydrolipoyllysine-residue succinyltransferase] S-succinyldihydrolipoyllysine (R02570, EC 2.3.1.61). Catalysed by 2-oxoglutarate dehydrogenase E2 component (dihydrolipoamide succinyltransferase): VS_2242.
(6) Enzyme N6-(dihydrolipoyl)lysine => Enzyme N6-(lipoyl)lysine. Enzyme N6-(dihydrolipoyl)lysine + NAD+ <=> Enzyme N6-(lipoyl)lysine + NADH + H+ (R07618, EC 1.8.1.4). Catalysed by dihydrolipoyl dehydrogenase: VS_2540, VS_2881.
(7) Succinyl-CoA <=> Succinate. ATP + Succinate + CoA <=> ADP + Orthophosphate + Succinyl-CoA (R00405, EC 6.2.1.5). Catalysed by succinyl-CoA synthetase alpha subunit: VS_2240; succinyl-CoA synthetase beta subunit: VS_2241.
(8) Succinate <=> Fumarate. Quinone + Succinate <=> Hydroquinone + Fumarate (R02164, EC 1.3.5.1). Catalysed by succinate dehydrogenase flavoprotein subunit: VS_2246; succinate dehydrogenase iron-sulfur subunit: VS_2244; succinate dehydrogenase cytochrome b subunit: VS_2248; succinate dehydrogenase membrane anchor subunit: VS_2247; succinate dehydrogenase flavoprotein subunit: VS_0248; succinate dehydrogenase iron-sulfur subunit: VS_0247; succinate dehydrogenase subunit C: VS_0246; succinate dehydrogenase subunit D: VS_0245.
(9) Fumarate <=> (S)-Malate. (S)-Malate <=> Fumarate + H2O (R01082, EC 4.2.1.2). Catalysed by fumarate hydratase, class I: VS_1797; fumarate hydratase, class II: VS_2937.
(10) (S)-Malate <=> Oxaloacetate. (S)-Malate + NAD+ <=> Oxaloacetate + NADH + H+ (R00342, EC 1.1.1.37). Catalysed by malate dehydrogenase: VS_0358.

[Reaction sequence 3]
(1) Glycerone phosphate <=> D-Glyceraldehyde 3-phosphate. D-Glyceraldehyde 3-phosphate <=> Glycerone phosphate (R01015, EC 5.3.1.1). Catalysed by triosephosphate isomerase (TIM): VS_2912.
(2) D-Glyceraldehyde 3-phosphate <=> 3-Phospho-D-glyceroyl phosphate. D-Glyceraldehyde 3-phosphate + Orthophosphate + NAD+ <=> 3-Phospho-D-glyceroyl phosphate + NADH + H+ (R01061, EC 1.2.1.12). Catalysed by glyceraldehyde 3-phosphate dehydrogenase (phosphorylating): VS_0932, VS_II0346.
(3) 3-Phospho-D-glyceroyl phosphate <=> 3-Phospho-D-glycerate. ATP + 3-Phospho-D-glycerate <=> ADP + 3-Phospho-D-glyceroyl phosphate (R01512, EC 2.7.2.3). Catalysed by phosphoglycerate kinase: pgk (VS_2646).
(4) 3-Phospho-D-glycerate <=> 2-Phospho-D-glycerate. 2-Phospho-D-glycerate <=> 3-Phospho-D-glycerate (R01518, EC 5.4.2.12). Catalysed by 2,3-bisphosphoglycerate-independent phosphoglycerate mutase: VS_0235.
(5) 2-Phospho-D-glycerate <=> Phosphoenolpyruvate. 2-Phospho-D-glycerate <=> Phosphoenolpyruvate + H2O (R00658, EC 4.2.1.11). Catalysed by enolase 1/2/3: VS_2607.
(6) Phosphoenolpyruvate => Pyruvate. ATP + Pyruvate <=> ADP + Phosphoenolpyruvate (R00200, EC 2.7.1.40). Catalysed by pyruvate kinase: VS_0392, VS_1037.

[Reaction sequence 4]
(1) Oxaloacetate + Propanoyl-CoA <=> 2-Methylcitrate. 2-Methylcitrate + CoA <=> Propanoyl-CoA + Oxaloacetate + H2O (R00931, EC 2.3.3.5). Catalysed by 2-methylcitrate synthase: VS_1344.
(2) 2-Methylcitrate => 2-Methyl-trans-aconitate. 2-Methylcitrate <=> 2-Methyl-trans-aconitate + H2O (R11263, EC 4.2.1.117). Catalysed by 2-methylcitrate dehydratase (2-methyl-trans-aconitate forming): VS_1345.
(3) 2-Methyl-trans-aconitate <=> (Z)-But-2-ene-1,2,3-tricarboxylate (R11264, EC 5.3.3.-). Catalysed by 2-methylaconitate isomerase: VS_1346.
(4) (Z)-But-2-ene-1,2,3-tricarboxylate <=> (2S,3R)-3-Hydroxybutane-1,2,3-tricarboxylate. (2S,3R)-3-Hydroxybutane-1,2,3-tricarboxylate <=> (Z)-But-2-ene-1,2,3-tricarboxylate + H2O (R04425, EC 4.2.1.99). Catalysed by aconitate hydratase 2 / 2-methylisocitrate dehydratase: VS_2522.
(5) (2S,3R)-3-Hydroxybutane-1,2,3-tricarboxylate <=> Succinate. (2S,3R)-3-Hydroxybutane-1,2,3-tricarboxylate <=> Pyruvate + Succinate (R00409, EC 4.1.3.30). Catalysed by isocitrate/methylisocitrate lyase: VS_II0264; methylisocitrate lyase: VS_1343.
(6) Succinate <=> Fumarate. Reaction R02164 (VS_2246, VS_2244, VS_2248, VS_2247, VS_0248, VS_0247, VS_0246, VS_0245), as in step 8 of reaction sequence 2.
(7) Fumarate <=> (S)-Malate. Reaction R01082 (VS_1797, VS_2937), as in step 9 of reaction sequence 2.
(8) (S)-Malate <=> Oxaloacetate. Reaction R00342 (VS_0358), as in step 10 of reaction sequence 2.

[Reaction sequence 5]
(1) Acetyl-CoA + Oxaloacetate <=> Citrate. Reaction R00351 (VS_2249, VS_1344), as in step 1 of reaction sequence 2.
(2) Citrate => cis-Aconitate. Reaction R01325 (VS_2522), as in step 2 of reaction sequence 2.
(3) cis-Aconitate => Isocitrate. Reaction R01900 (VS_2522), as in step 2 of reaction sequence 2.
(4) Isocitrate => Glyoxylate. Isocitrate <=> Succinate + Glyoxylate (R00479, EC 4.1.3.1). Catalysed by isocitrate/methylisocitrate lyase: VS_II0264.
(5) Acetyl-CoA + Glyoxylate <=> (S)-Malate. (S)-Malate + CoA <=> Acetyl-CoA + H2O + Glyoxylate (R00472, EC 2.3.3.9). Catalysed by malate synthase: VS_II0266, VS_II0268.
(6) (S)-Malate <=> Oxaloacetate. Reaction R00342 (VS_0358), as in step 10 of reaction sequence 2.

[Reaction sequence 6]
(1) Glycine + Lipoylprotein <=> [Protein]-S8-aminomethyldihydrolipoyllysine + CO2 (R03425, EC 1.4.4.2). Catalysed by glycine cleavage system P protein (glycine dehydrogenase): VS_II0820.
(2) [Protein]-S8-aminomethyldihydrolipoyllysine + Tetrahydrofolate <=> Dihydrolipoylprotein + 5,10-Methylenetetrahydrofolate + Ammonia (R04125, EC 2.1.2.10). Catalysed by glycine cleavage system T protein (aminomethyltransferase): VS_II0816.
(3) Dihydrolipoylprotein => Lipoylprotein. Dihydrolipoylprotein + NAD+ <=> Lipoylprotein + NADH + H+ (R03815, EC 1.8.1.4). Catalysed by dihydrolipoyl dehydrogenase: VS_2540, VS_2881.
(4) From the substrate of step 2: Glycine + Tetrahydrofolate => Ammonia + 5,10-Methylenetetrahydrofolate. Glycine + Tetrahydrofolate + NAD+ <=> 5,10-Methylenetetrahydrofolate + Ammonia + CO2 + NADH + H+ (R01221, EC 1.4.1.27). Catalysed by glycine cleavage system P protein (glycine dehydrogenase): VS_II0820; dihydrolipoyl dehydrogenase: VS_2540, VS_2881; glycine cleavage system T protein (aminomethyltransferase): VS_II0816; glycine cleavage system H protein: VS_II0819.

[Reaction sequence 7]
(1) 3-Phospho-D-glycerate => 3-Phosphonooxypyruvate. 3-Phospho-D-glycerate + NAD+ <=> 3-Phosphonooxypyruvate + NADH + H+ (R01513, EC 1.1.1.95). Catalysed by D-3-phosphoglycerate dehydrogenase / 2-oxoglutarate reductase: VS_1609, VS_2640.
(2) 3-Phosphonooxypyruvate => O-Phospho-L-serine. O-Phospho-L-serine + 2-Oxoglutarate <=> 3-Phosphonooxypyruvate + L-Glutamate (R04173, EC 2.6.1.52). Catalysed by phosphoserine aminotransferase: VS_1824.
(3) O-Phospho-L-serine => L-Serine. O-Phospho-L-serine + H2O <=> L-Serine + Orthophosphate (R00582, EC 3.1.3.3). Catalysed by phosphoserine phosphatase: VS_2458.

[Reaction sequence 8]
(1) L-Serine => O-Acetyl-L-serine. L-Serine + Acetyl-CoA <=> O-Acetyl-L-serine + CoA (R00586, EC 2.3.1.30). Catalysed by serine O-acetyltransferase: VS_0204.
(2) O-Acetyl-L-serine + Hydrogen sulfide => L-Cysteine. O-Acetyl-L-serine + Hydrogen sulfide <=> L-Cysteine + Acetate (R00897, EC 2.5.1.47). Catalysed by cysteine synthase: VS_2289.

[Reaction sequence 9]
(1) Acetyl-CoA <=> Acetyl phosphate. Acetyl-CoA + Orthophosphate <=> CoA + Acetyl phosphate (R00230, EC 2.3.1.8). Catalysed by phosphate acetyltransferase: VS_0997.
(2) Acetyl phosphate <=> Acetate. ATP + Acetate <=> ADP + Acetyl phosphate (R00315, EC 2.7.2.1). Catalysed by acetate kinase: VS_0998, VS_II1135.

[Reaction sequence 10 (genes listed for only part of it)]
(1) CO2 + D-Ribulose 1,5-bisphosphate => 3-Phospho-D-glycerate. Reaction R00024. No gene is listed for this step.
(2) 3-Phospho-D-glycerate <=> 3-Phospho-D-glyceroyl phosphate. Reaction R01512 (pgk), as in step 3 of reaction sequence 3.
(3) 3-Phospho-D-glyceroyl phosphate <=> D-Glyceraldehyde 3-phosphate. Reaction R01061 (VS_0932, VS_II0346), as in step 2 of reaction sequence 3.
(4) D-Glyceraldehyde 3-phosphate <=> Glycerone phosphate. Reaction R01015 (VS_2912), as in step 1 of reaction sequence 3.
(5) D-Glyceraldehyde 3-phosphate + Glycerone phosphate <=> D-Fructose 1,6-bisphosphate. D-Fructose 1,6-bisphosphate <=> Glycerone phosphate + D-Glyceraldehyde 3-phosphate (R01068, EC 4.1.2.13). Catalysed by fructose-bisphosphate aldolase, class II: VS_2645.
(6) D-Fructose 1,6-bisphosphate => D-Fructose 6-phosphate. D-Fructose 1,6-bisphosphate + H2O <=> D-Fructose 6-phosphate + Orthophosphate (R00762, EC 3.1.3.11). Catalysed by fructose-1,6-bisphosphatase II: VS_2906; fructose-1,6-bisphosphatase I: VS_2771.
(7) D-Fructose 6-phosphate + D-Glyceraldehyde 3-phosphate <=> D-Erythrose 4-phosphate + D-Xylulose 5-phosphate. Reaction R01067 (tktA, VS_2654, VS_II0463), as in step 8 of reaction sequence 1.
(8) D-Erythrose 4-phosphate + Glycerone phosphate => Sedoheptulose 1,7-bisphosphate. Sedoheptulose 1,7-bisphosphate <=> Glycerone phosphate + D-Erythrose 4-phosphate (R01829, EC 4.1.2.13). Catalysed by fructose-bisphosphate aldolase, class II: VS_2645.
(9) From the product of step 7: D-Erythrose 4-phosphate + D-Fructose 6-phosphate <=> Sedoheptulose 7-phosphate + D-Glyceraldehyde 3-phosphate. Reaction R08575 (talB, VS_II0464), as in step 7 of reaction sequence 1.
(10) From the product of step 8: Sedoheptulose 1,7-bisphosphate => Sedoheptulose 7-phosphate. Reaction R01845. No gene is listed for this step.
(11) Sedoheptulose 7-phosphate + D-Glyceraldehyde 3-phosphate <=> D-Ribose 5-phosphate + D-Xylulose 5-phosphate. Reaction R01641 (tktA, VS_2654, VS_II0463), as in step 6 of reaction sequence 1.
(12) D-Ribose 5-phosphate <=> D-Ribulose 5-phosphate. Reaction R01056 (VS_0167, VS_2639), as in step 5 of reaction sequence 1.
(13) From the product of step 11: D-Xylulose 5-phosphate <=> D-Ribulose 5-phosphate. Reaction R01529 (VS_0172, VS_2868), as in step 4 of reaction sequence 1.
(14) D-Ribulose 5-phosphate => D-Ribulose 1,5-bisphosphate. ATP + D-Ribulose 5-phosphate <=> ADP + D-Ribulose 1,5-bisphosphate (R01523, EC 2.7.1.19). Catalysed by phosphoribulokinase: VS_2854.

[Reaction sequence 11 (genes listed for only part of it)]
(1) D-Ribulose 1,5-bisphosphate => 2-Phosphoglycolate + 3-Phospho-D-glycerate. Reaction R03140. No gene is listed for this step.
(2) 2-Phosphoglycolate => Glycolate. Reaction R01334. No gene is listed for this step.
(3) Glycolate + Oxygen => Glyoxylate + Hydrogen peroxide. Reaction R00475. No gene is listed for this step.
(4) Hydrogen peroxide => Oxygen. 2 Hydrogen peroxide <=> Oxygen + 2 H2O (R00009, EC 1.11.1.6). Catalysed by catalase: VS_II0148.
(5) From the product of step 3: Glyoxylate + L-Glutamate => 2-Oxoglutarate + Glycine. Glycine + 2-Oxoglutarate <=> Glyoxylate + L-Glutamate (R00372, EC 2.6.1.44). Catalysed by alanine-glyoxylate transaminase / serine-glyoxylate transaminase / serine-pyruvate transaminase: VS_0318.
Alternative to step 5: Glyoxylate => Glycine. L-Alanine + Glyoxylate <=> Pyruvate + Glycine (R00369, EC 2.6.1.44). Catalysed by alanine-glyoxylate transaminase / serine-glyoxylate transaminase / serine-pyruvate transaminase: VS_0318.
(6) Glycine => L-Serine. 5,10-Methylenetetrahydrofolate + Glycine + H2O <=> Tetrahydrofolate + L-Serine (R00945, EC 2.1.2.1). Catalysed by glycine hydroxymethyltransferase: VS_2373, VS_II0818.
(7) L-Serine + Glyoxylate <=> Hydroxypyruvate + Glycine (R00588, EC 2.6.1.45). Catalysed by alanine-glyoxylate transaminase / serine-glyoxylate transaminase / serine-pyruvate transaminase: VS_0318.
(8) Hydroxypyruvate => D-Glycerate. D-Glycerate + NAD+ <=> Hydroxypyruvate + NADH + H+ (R01388, EC 1.1.1.29). Catalysed by glycerate dehydrogenase: VS_0352.
(9) D-Glycerate => 3-Phospho-D-glycerate. Reaction R01514. No gene is listed for this step.
(10) From the product of step 7: Glycine => Ammonia. Reaction R01221 (VS_II0820, VS_2540, VS_2881, VS_II0816, VS_II0819), as in step 4 of reaction sequence 6.

[Reaction sequence 12 (genes listed for only part of it)]
(1) D-Gluconic acid => 2-Dehydro-3-deoxy-D-gluconate. Reaction R01538. No gene is listed for this step.
(2) 2-Dehydro-3-deoxy-D-gluconate => 2-Dehydro-3-deoxy-6-phospho-D-gluconate. ATP + 2-Dehydro-3-deoxy-D-gluconate <=> ADP + 2-Dehydro-3-deoxy-6-phospho-D-gluconate (R01541, EC 2.7.1.45). Catalysed by 2-dehydro-3-deoxygluconokinase: VS_1243, VS_II0039.
(3) 2-Dehydro-3-deoxy-6-phospho-D-gluconate <=> D-Glyceraldehyde 3-phosphate + Pyruvate (R05605, EC 4.1.2.14). Catalysed by 2-dehydro-3-deoxyphosphogluconate aldolase / (4S)-4-hydroxy-2-oxoglutarate aldolase: VS_1242, VS_II0040.
(4) D-Glyceraldehyde 3-phosphate <=> 3-Phospho-D-glyceroyl phosphate. Reaction R01061 (VS_0932, VS_II0346), as in step 2 of reaction sequence 3.
(5) 3-Phospho-D-glyceroyl phosphate <=> 3-Phospho-D-glycerate. Reaction R01512 (pgk), as in step 3 of reaction sequence 3.

[Reaction sequence 13 (genes listed for only part of it)]
(1) Phosphoenolpyruvate => Oxaloacetate. Orthophosphate + Oxaloacetate <=> H2O + Phosphoenolpyruvate + CO2 (R00345, EC 4.1.1.31). Catalysed by phosphoenolpyruvate carboxylase: VS_2890.
(2) Oxaloacetate <=> L-Aspartate. Reaction R00355. No gene is listed for this step.
(3) L-Aspartate <=> Oxaloacetate. Reaction R00355. No gene is listed for this step.
(4) Oxaloacetate => Phosphoenolpyruvate. ATP + Oxaloacetate <=> ADP + Phosphoenolpyruvate + CO2 (R00341, EC 4.1.1.49). Catalysed by phosphoenolpyruvate carboxykinase (ATP): VS_0131.

[Further reactions]
Acetyl-CoA => Malonyl-CoA. ATP + Acetyl-CoA + HCO3- <=> ADP + Orthophosphate + Malonyl-CoA (R00742, EC 6.4.1.2). Catalysed by acetyl-CoA carboxylase, biotin carboxylase subunit: VS_2945; acetyl-CoA carboxylase carboxyl transferase subunit alpha: VS_2336; acetyl-CoA carboxylase carboxyl transferase subunit beta: VS_0904; acetyl-CoA carboxylase biotin carboxyl carrier protein: VS_2944.
3-Hydroxypropionyl-CoA => Propenoyl-CoA. 3-Hydroxypropionyl-CoA <=> Propenoyl-CoA + H2O (R03045, EC 4.2.1.17). Catalysed by 3-hydroxyacyl-CoA dehydrogenase / enoyl-CoA hydratase / 3-hydroxybutyryl-CoA epimerase: VS_0865; 3-hydroxyacyl-CoA dehydrogenase / enoyl-CoA hydratase / 3-hydroxybutyryl-CoA epimerase / enoyl-CoA isomerase: VS_0041.
Crotonoyl-CoA <=> (S)-3-Hydroxybutanoyl-CoA. (S)-3-Hydroxybutanoyl-CoA <=> Crotonoyl-CoA + H2O (R03026, EC 4.2.1.17). Catalysed by 3-hydroxyacyl-CoA dehydrogenase / enoyl-CoA hydratase / 3-hydroxybutyryl-CoA epimerase: VS_0865; 3-hydroxyacyl-CoA dehydrogenase / enoyl-CoA hydratase / 3-hydroxybutyryl-CoA epimerase / enoyl-CoA isomerase: VS_0041.
(S)-3-Hydroxybutanoyl-CoA <=> Acetoacetyl-CoA. (S)-3-Hydroxybutanoyl-CoA + NAD+ <=> Acetoacetyl-CoA + NADH + H+ (R01975, EC 1.1.1.35). Catalysed by 3-hydroxyacyl-CoA dehydrogenase / enoyl-CoA hydratase / 3-hydroxybutyryl-CoA epimerase: VS_0865; 3-hydroxyacyl-CoA dehydrogenase / enoyl-CoA hydratase / 3-hydroxybutyryl-CoA epimerase / enoyl-CoA isomerase: VS_0041.
Acetoacetyl-CoA <=> Acetyl-CoA. 2 Acetyl-CoA <=> CoA + Acetoacetyl-CoA (R00238, EC 2.3.1.9). Catalysed by acetyl-CoA C-acetyltransferase: VS_II0585.
Pyruvate => Phosphoenolpyruvate. ATP + Pyruvate + H2O <=> AMP + Phosphoenolpyruvate + Orthophosphate (R00199, EC 2.7.9.2). Catalysed by pyruvate, water dikinase: VS_1407, VS_II1225.
Acetoacetyl-CoA <=> (R)-3-Hydroxybutanoyl-CoA. (R)-3-Hydroxybutanoyl-CoA + NADP+ <=> Acetoacetyl-CoA + NADPH + H+ (R01977, EC 1.1.1.36). Catalysed by acetoacetyl-CoA reductase: VS_II0584.
D-Fructose 6-phosphate => D-Fructose 1,6-bisphosphate. ATP + D-Fructose 6-phosphate <=> ADP + D-Fructose 1,6-bisphosphate (R00756, EC 2.7.1.11). Catalysed by 6-phosphofructokinase 1: VS_2913.
(S)-Malate <=> Pyruvate. (S)-Malate + NAD+ <=> Pyruvate + CO2 + NADH + H+ (R00214, EC 1.1.1.38). Catalysed by malate dehydrogenase (oxaloacetate-decarboxylating): VS_1202.
Acetate => Acetyl-CoA. ATP + Acetate + CoA <=> AMP + Diphosphate + Acetyl-CoA (R00235, EC 6.2.1.1). Catalysed by acetyl-CoA synthetase: VS_2942.
Formate + Tetrahydrofolate => 10-Formyltetrahydrofolate. Tetrahydrofolate + Formate + ATP <=> ADP + Orthophosphate + 10-Formyltetrahydrofolate (R00943, EC 6.3.4.3). Catalysed by formate--tetrahydrofolate ligase: VS_II0809.
10-Formyltetrahydrofolate => 5,10-Methenyltetrahydrofolate. 5,10-Methenyltetrahydrofolate + H2O <=> 10-Formyltetrahydrofolate + H+ (R01655, EC 3.5.4.9). Catalysed by methylenetetrahydrofolate dehydrogenase (NADP+) / methenyltetrahydrofolate cyclohydrolase: VS_0889.
5,10-Methenyltetrahydrofolate => 5,10-Methylenetetrahydrofolate. 5,10-Methylenetetrahydrofolate + NADP+ <=> 5,10-Methenyltetrahydrofolate + NADPH (R01220, EC 1.5.1.5). Catalysed by methylenetetrahydrofolate dehydrogenase (NADP+) / methenyltetrahydrofolate cyclohydrolase: VS_0889.
5,10-Methylenetetrahydrofolate => 5-Methyltetrahydrofolate. 5-Methyltetrahydrofolate + NAD+ <=> 5,10-Methylenetetrahydrofolate + NADH + H+ (R07168, EC 1.5.1.54). Catalysed by methylenetetrahydrofolate reductase (NADH): VS_2892.
(S)-Malate <=> Pyruvate + CO2. (S)-Malate + NADP+ <=> Pyruvate + CO2 + NADPH + H+ (R00216, EC 1.1.1.40). Catalysed by malate dehydrogenase (oxaloacetate-decarboxylating)(NADP+): VS_2896.
D-Ribose 5-phosphate <=> 5-Phospho-alpha-D-ribose 1-diphosphate. ATP + D-Ribose 5-phosphate <=> AMP + 5-Phospho-alpha-D-ribose 1-diphosphate (R01049, EC 2.7.6.1). Catalysed by ribose-phosphate pyrophosphokinase: VS_0748.
Pyruvate => Acetyl-CoA. Pyruvate + CoA + NAD+ <=> Acetyl-CoA + CO2 + NADH + H+ (R00209, EC 1.2.1.104). Catalysed by pyruvate dehydrogenase E1 component: VS_2542; dihydrolipoyl dehydrogenase: VS_2540, VS_2881; pyruvate dehydrogenase E2 component (dihydrolipoyllysine-residue acetyltransferase): VS_2541.
Crotonoyl-CoA => Butanoyl-CoA. Butanoyl-CoA + NAD+ <=> Crotonoyl-CoA + NADH + H+ (R01171, EC 1.3.1.44). Catalysed by enoyl-[acyl-carrier protein] reductase / trans-2-enoyl-CoA reductase (NAD+): VS_1839, VS_II0760.
2-Oxoglutarate => Succinyl-CoA. 2-Oxoglutarate + CoA + NAD+ <=> Succinyl-CoA + CO2 + NADH + H+ (R08549, EC 1.2.1.105). Catalysed by 2-oxoglutarate dehydrogenase E1 component: VS_2243; dihydrolipoyl dehydrogenase: VS_2540, VS_2881; 2-oxoglutarate dehydrogenase E2 component (dihydrolipoamide succinyltransferase): VS_2242.
alpha-D-Glucose 6-phosphate <=> beta-D-Fructose 6-phosphate (R02740, EC 5.3.1.9). Catalysed by glucose-6-phosphate isomerase: VS_0288.
L-Serine => Ammonia + Pyruvate. L-Serine <=> Pyruvate + Ammonia (R00220, EC 4.3.1.17, 4.3.1.19). Catalysed by L-serine dehydratase: VS_1804, VS_II0414; threonine dehydratase: VS_3147.
Ammonia => Carbamoyl phosphate. ATP + Ammonia + HCO3- <=> ADP + Carbamoyl phosphate + H2O (R00150, EC 2.7.2.2). Catalysed by carbamate kinase: VS_2925, VS_II1517.
Formate => CO2. Formate + NAD+ <=> H+ + CO2 + NADH (R00519, EC 1.17.1.9). Catalysed by formate dehydrogenase major subunit: VS_1485; formate dehydrogenase iron-sulfur subunit: VS_1484; formate dehydrogenase subunit gamma: VS_1483.
D-Gluconic acid => 6-Phospho-D-gluconate. ATP + D-Gluconic acid <=> ADP + 6-Phospho-D-gluconate (R01737, EC 2.7.1.12). Catalysed by gluconokinase: VS_II0408.
Formaldehyde => Formate. S-Formylglutathione + H2O <=> Formate + Glutathione (R00527, EC 3.1.2.12). Catalysed by S-formylglutathione hydrolase: VS_II1328.
Formaldehyde => Formate. S-(Hydroxymethyl)glutathione + NAD+ <=> S-Formylglutathione + NADH + H+ (R06983, EC 1.1.1.284). Catalysed by S-(hydroxymethyl)glutathione dehydrogenase / alcohol dehydrogenase: VS_II1327.

The pathway described above: Carbon metabolism - Vibrio atlanticus
KEGG pathway vsp01200
Class: Pathway map

[Modules complete in this genome]
Serine biosynthesis, glycerate-3P => serine (M00020)
Cysteine biosynthesis, serine => cysteine (M00021)
Citrate cycle, first carbon oxidation, oxaloacetate => 2-oxoglutarate (M00010)
Citrate cycle, second carbon oxidation, 2-oxoglutarate => oxaloacetate (M00011)
Glyoxylate cycle (M00012)
Glycolysis, core module involving three-carbon compounds (M00002)
Pentose phosphate pathway (Pentose phosphate cycle) (M00004)
PRPP biosynthesis, ribose-5P => PRPP (M00005)
Pentose phosphate pathway, oxidative phase, glucose-6P => ribulose-5P (M00006)
Pentose phosphate pathway, non-oxidative phase, fructose-6P => ribose-5P (M00007)
Citrate cycle (TCA cycle, Krebs cycle) (M00009)
Glycine cleavage system (M00621)
Phosphate acetyltransferase-acetate kinase pathway, acetyl-CoA => acetate (M00579)
CAM (Crassulacean acid metabolism), dark (M00168)
Pyruvate oxidation, pyruvate => acetyl-CoA (M00307)
Methylcitrate cycle (M00982)
